Cholesterol metabolism in Listeria monocytogenes J0161
Subsystem of Listeria_monocytogenes_J0161_FSL_R2_499 (opencobra/cobratoolbox), a genome-scale metabolic model of Listeria monocytogenes J0161. It holds 3 reactions and 5 genes.

- Dimethylallyl diphosphate + Isopentenyl diphosphate -> Diphosphate + Geranyl diphosphate in the cytosol. dimethylallyltranstransferase (EC 2.5.1.1), encoded by 393130.11.peg.1407.
- Isopentenyl diphosphate + Geranyl diphosphate -> Diphosphate + Farnesyl diphosphate in the cytosol. geranyltranstransferase (EC 2.5.1.10), encoded by 393130.11.peg.1407.
- Isopentenyl diphosphate + Farnesyl diphosphate -> Diphosphate + 2-trans,6-trans,10-trans-geranylgeranyl diphosphate(3-) in the cytosol. farnesyltranstransferase (EC 2.5.1.29), encoded by (393130.11.peg.1980 or 393130.11.peg.2769) or (393130.11.peg.1978 or 393130.11.peg.2770).

Genes: 393130.11.peg.1407, 393130.11.peg.1980, 393130.11.peg.2769, 393130.11.peg.1978, 393130.11.peg.2770